One subsystem of 1150298.0 (lanl/friendlyNets), a genome-scale metabolic model of Fusicatenibacter saccharivorans: 5 reactions and 6 genes.
The model file names no subsystems; reactions are grouped by the subsystem or pathway that their identifiers have in BiGG, VMH, KEGG or MetaCyc, so a group may be only a fragment of its pathway.

- Glucose-1-phosphate + TTP → PPi + dTDPglucose in the cytosol. dTTP:alpha-D-glucose-1-phosphate thymidylyltransferase (EC 2.7.7.24), encoded by rfbA.
- dTDPglucose → H2O + dTDP-4-oxo-6-deoxy-D-glucose in the cytosol. dTDPglucose 4,6-hydro-lyase (EC 4.2.1.46), encoded by rfbB.
- dTDP-4-oxo-6-deoxy-D-glucose ⇌ dTDP-4-oxo-L-rhamnose in the cytosol. dTDP-4-dehydro-6-deoxy-D-glucose 3,5-epimerase (EC 5.1.3.13), encoded by WP_055219573.1.
- dTDP-rhamnose + NADP ⇌ NADPH + H+ + dTDP-4-oxo-L-rhamnose in the cytosol. dTDP-6-deoxy-L-mannose:NADP+ 4-oxidoreductase (EC 1.1.1.133), encoded by rfbD or WP_022462384.1.
- ATP + D-Glucose → ADP + H+ + D-glucose-6-phosphate in the cytosol. ATP:D-glucose 6-phosphotransferase (EC 2.7.1.1, 2.7.1.2), encoded by WP_055219753.1.

Genes: WP_055219573.1, rfbB, rfbA, WP_055219753.1, rfbD, WP_022462384.1

Subsystem: Streptomycin biosynthesis